One subsystem of ecModel_batch (SysBioChalmers/EnzymeConstrained_humanModels), a genome-scale metabolic model of Homo sapiens: 85 reactions and 32 genes.

1. (arm)
   H2O + SAH => pmet_HMR_3877  (cytosol)
   Genes: AHCY or AHCYL2 or AHCYL1

2. (No1)
   pmet_HMR_3877 [cytosol] + 4.1671e-08 prot_P23526 [extracellular] => adenosine [cytosol] + homocysteine [cytosol]
   Genes: AHCY

3. (No1)
   homocysteine [cytosol] + serine [cytosol] + 8.1699e-06 prot_P35520 [extracellular] => H2O [cytosol] + L-cystathionine [cytosol]
   Genes: CBS

4. (No1)
   H2O [cytosol] + L-cystathionine [cytosol] + 3.7037e-05 prot_P32929 [extracellular] => 2-oxobutyrate [cytosol] + cysteine [cytosol] + H+ [cytosol] + NH3 [cytosol]
   Genes: CTH

5. (arm)
   AKG + cysteine => pmet_HMR_3912  (cytosol)
   Genes: GOT1 or GOT2

6. (No1)
   8.6266e-07 prot_P17174 [extracellular] + pmet_HMR_3912 [cytosol] => glutamate [cytosol] + mercaptopyruvate [cytosol]
   Genes: GOT1

7. (arm)
   3-sulfopyruvate + glutamate => pmet_HMR_8066  (cytosol)
   Genes: GOT1 or GOT2

8. (No1)
   8.6266e-07 prot_P17174 [extracellular] + pmet_HMR_8066 [cytosol] => AKG [cytosol] + L-cysteate [cytosol]
   Genes: GOT1

9. (reversible) (arm)
   AKG + L-cysteate => pmet_HMR_8066_REV  (cytosol)
   Genes: GOT1 or GOT2

10. (reversible) (No1)
   8.6266e-07 prot_P17174 [extracellular] + pmet_HMR_8066_REV [cytosol] => 3-sulfopyruvate [cytosol] + glutamate [cytosol]
   Genes: GOT1

11. (reversible) (arm)
   3-sulfopyruvate + H+ + NADH => pmet_HMR_8068_REV  (cytosol)
   Genes: MDH1 or MDH1B

12. (reversible) (No1)
   3.5251e-08 prot_P40925 [extracellular] + pmet_HMR_8068_REV [cytosol] => (S)-3-sulfolactate [cytosol] + NAD+ [cytosol]
   Genes: MDH1

13. (arm)
   (S)-3-sulfolactate + NAD+ => pmet_HMR_8068  (cytosol)
   Genes: MDH1 or MDH1B

14. (No1)
   pmet_HMR_8068 [cytosol] + 1.8519e-06 prot_P40925 [extracellular] => 3-sulfopyruvate [cytosol] + H+ [cytosol] + NADH [cytosol]
   Genes: MDH1

15. (No2)
   1.5288e-07 prot_Q5I0G3 [extracellular] + pmet_HMR_8068 [cytosol] => 3-sulfopyruvate [cytosol] + H+ [cytosol] + NADH [cytosol]
   Genes: MDH1B

16. (reversible) (No2)
   5.4466e-07 prot_Q5I0G3 [extracellular] + pmet_HMR_8068_REV [cytosol] => (S)-3-sulfolactate [cytosol] + NAD+ [cytosol]
   Genes: MDH1B

17. (reversible) (arm)
   glutamate + mercaptopyruvate => pmet_HMR_3912_REV  (cytosol)
   Genes: GOT1 or GOT2

18. (reversible) (No1)
   8.6266e-07 prot_P17174 [extracellular] + pmet_HMR_3912_REV [cytosol] => AKG [cytosol] + cysteine [cytosol]
   Genes: GOT1

19. (No1)
   cysteine [cytosol] + H2O [cytosol] + 3.7037e-05 prot_P32929 [extracellular] => 2 H+ [cytosol] + H2S [cytosol] + NH3 [cytosol] + pyruvate [cytosol]
   Genes: CTH

20. (No1)
   H+ [cytosol] + H2S [cytosol] + serine [cytosol] + 7.1225e-06 prot_P35520 [extracellular] => cysteine [cytosol] + H2O [cytosol]
   Genes: CBS

21. L-Cysteine L-Homocysteine-Lyase (Deaminating) (No1)
   cysteine [cytosol] + H2O [cytosol] + 3.7037e-05 prot_P32929 [extracellular] => H+ [cytosol] + H2S [cytosol] + NH4+ [cytosol] + pyruvate [cytosol]
   Genes: CTH

22. L-Cysteine L-Homocysteine-Lyase (Deaminating) (reversible) (No1)
   H+ [cytosol] + H2S [cytosol] + NH4+ [cytosol] + pyruvate [cytosol] + 3.7037e-05 prot_P32929 [extracellular] => cysteine [cytosol] + H2O [cytosol]
   Genes: CTH

23. (reversible) (arm)
   2 cysteine + NADP+ => pmet_HMR_3995_REV  (cytosol)
   Genes: ATG9B or TXNRD2 or TXNRD3 or TXNRD1

24. (reversible) (No1)
   5.9647e-06 prot_Q674R7 [extracellular] + pmet_HMR_3995_REV [cytosol] => cystine [cytosol] + H+ [cytosol] + NADPH [cytosol]
   Genes: ATG9B

25. (arm)
   cystine + H+ + NADPH => pmet_HMR_3995  (cytosol)
   Genes: ATG9B or TXNRD2 or TXNRD3 or TXNRD1

26. (No1)
   pmet_HMR_3995 [cytosol] + 8.3417e-06 prot_Q674R7 [extracellular] => 2 cysteine [cytosol] + NADP+ [cytosol]
   Genes: ATG9B

27. (No2)
   8.3417e-06 prot_Q9NNW7 [extracellular] + pmet_HMR_3995 [cytosol] => 2 cysteine [cytosol] + NADP+ [cytosol]
   Genes: TXNRD2

28. (No3)
   8.3417e-06 prot_Q86VQ6 [extracellular] + pmet_HMR_3995 [cytosol] => 2 cysteine [cytosol] + NADP+ [cytosol]
   Genes: TXNRD3

29. (No4)
   8.3417e-06 prot_Q16881 [extracellular] + pmet_HMR_3995 [cytosol] => 2 cysteine [cytosol] + NADP+ [cytosol]
   Genes: TXNRD1

30. (reversible) (No2)
   5.9647e-06 prot_Q9NNW7 [extracellular] + pmet_HMR_3995_REV [cytosol] => cystine [cytosol] + H+ [cytosol] + NADPH [cytosol]
   Genes: TXNRD2

31. (reversible) (No3)
   5.9647e-06 prot_Q86VQ6 [extracellular] + pmet_HMR_3995_REV [cytosol] => cystine [cytosol] + H+ [cytosol] + NADPH [cytosol]
   Genes: TXNRD3

32. (reversible) (No4)
   5.9647e-06 prot_Q16881 [extracellular] + pmet_HMR_3995_REV [cytosol] => cystine [cytosol] + H+ [cytosol] + NADPH [cytosol]
   Genes: TXNRD1

33. (reversible) (No2)
   1.1871e-06 prot_P00505 [extracellular] + pmet_HMR_3912_REV [cytosol] => AKG [cytosol] + cysteine [cytosol]
   Genes: GOT2

34. (reversible) (No2)
   6.3131e-07 prot_P00505 [extracellular] + pmet_HMR_8066_REV [cytosol] => 3-sulfopyruvate [cytosol] + glutamate [cytosol]
   Genes: GOT2

35. (No2)
   6.3131e-07 prot_P00505 [extracellular] + pmet_HMR_8066 [cytosol] => AKG [cytosol] + L-cysteate [cytosol]
   Genes: GOT2

36. (arm)
   H+ + mercaptopyruvate + sulfite => pmet_HMR_3928  (cytosol)
   Genes: MPST or TST

37. (No1)
   pmet_HMR_3928 [cytosol] + 1.213e-06 prot_P25325 [extracellular] => H2S2O3 [cytosol] + pyruvate [cytosol]
   Genes: MPST

38. (No2)
   pmet_HMR_3928 [cytosol] + 5.171e-05 prot_Q16762 [extracellular] => H2S2O3 [cytosol] + pyruvate [cytosol]
   Genes: TST

39. (arm)
   mercaptopyruvate + sulfite => pmet_HMR_6515  (cytosol)
   Genes: MPST or TST

40. (No1)
   1.213e-06 prot_P25325 [extracellular] + pmet_HMR_6515 [cytosol] => pyruvate [cytosol] + thiosulfate [cytosol]
   Genes: MPST

41. (No2)
   5.171e-05 prot_Q16762 [extracellular] + pmet_HMR_6515 [cytosol] => pyruvate [cytosol] + thiosulfate [cytosol]
   Genes: TST

42. (arm)
   hydrogen-cyanide + mercaptopyruvate => pmet_HMR_6518  (cytosol)
   Genes: MPST or TST

43. (No1)
   1.213e-06 prot_P25325 [extracellular] + pmet_HMR_6518 [cytosol] => H+ [cytosol] + pyruvate [cytosol] + thiocyanate [cytosol]
   Genes: MPST

44. (No2)
   5.171e-05 prot_Q16762 [extracellular] + pmet_HMR_6518 [cytosol] => H+ [cytosol] + pyruvate [cytosol] + thiocyanate [cytosol]
   Genes: TST

45. (reversible) (arm)
   H+ + mercaptopyruvate + NADH => pmet_HMR_6519_REV  (cytosol)
   Genes: LDHB or UEVLD or LDHC

46. (reversible) (No1)
   1.0415e-06 prot_P07195 [extracellular] + pmet_HMR_6519_REV [cytosol] => 3-mercaptolactate [cytosol] + NAD+ [cytosol]
   Genes: LDHB

47. (arm)
   3-mercaptolactate + NAD+ => pmet_HMR_6519  (cytosol)
   Genes: LDHB or UEVLD or LDHC

48. (No1)
   4.6296e-06 prot_P07195 [extracellular] + pmet_HMR_6519 [cytosol] => H+ [cytosol] + mercaptopyruvate [cytosol] + NADH [cytosol]
   Genes: LDHB

49. (No2)
   4.6296e-06 prot_Q8IX04 [extracellular] + pmet_HMR_6519 [cytosol] => H+ [cytosol] + mercaptopyruvate [cytosol] + NADH [cytosol]
   Genes: UEVLD

50. (No3)
   4.6296e-06 prot_P07864 [extracellular] + pmet_HMR_6519 [cytosol] => H+ [cytosol] + mercaptopyruvate [cytosol] + NADH [cytosol]
   Genes: LDHC

51. (reversible) (No2)
   1.0415e-06 prot_Q8IX04 [extracellular] + pmet_HMR_6519_REV [cytosol] => 3-mercaptolactate [cytosol] + NAD+ [cytosol]
   Genes: UEVLD

52. (reversible) (No3)
   1.0415e-06 prot_P07864 [extracellular] + pmet_HMR_6519_REV [cytosol] => 3-mercaptolactate [cytosol] + NAD+ [cytosol]
   Genes: LDHC

53. (No2)
   6.3131e-07 prot_P00505 [extracellular] + pmet_HMR_3912 [cytosol] => glutamate [cytosol] + mercaptopyruvate [cytosol]
   Genes: GOT2

54. (No1)
   5-methyl-THF [cytosol] + homocysteine [cytosol] + 4.1173e-05 prot_Q99707 [extracellular] => H+ [cytosol] + methionine [cytosol] + THF [cytosol]
   Genes: MTR

55. (arm)
   ATP + H2O + methionine => pmet_HMR_3875  (cytosol)
   Genes: MAT2B or MAT1A or MAT2A

56. (No1)
   pmet_HMR_3875 [cytosol] + 3.1458 prot_Q9NZL9 [extracellular] => Pi [cytosol] + PPi [cytosol] + SAM [cytosol]
   Genes: MAT2B

57. (No2)
   pmet_HMR_3875 [cytosol] + 3.1458 prot_Q00266 [extracellular] => Pi [cytosol] + PPi [cytosol] + SAM [cytosol]
   Genes: MAT1A

58. (No3)
   pmet_HMR_3875 [cytosol] + 3.1458 prot_P31153 [extracellular] => Pi [cytosol] + PPi [cytosol] + SAM [cytosol]
   Genes: MAT2A

59. (reversible) (No1)
   acetate [cytosol] + methionine [cytosol] + 1.5694e-06 prot_Q03154 [extracellular] => H2O [cytosol] + N-acetylmethionine [cytosol]
   Genes: ACY1

60. (No1)
   H2O [cytosol] + N-acetylmethionine [cytosol] + 0.00012077 prot_Q03154 [extracellular] => acetate [cytosol] + methionine [cytosol]
   Genes: ACY1

61. (reversible) (arm)
   H+ + homocysteine => pmet_HMR_3920_REV  (cytosol)
   Genes: PON3 or PON2

62. (reversible) (No1)
   2.2011e-08 prot_Q15166 [extracellular] + pmet_HMR_3920_REV [cytosol] => H2O [cytosol] + homocysteine-thiolactone [cytosol]
   Genes: PON3

63. (arm)
   H2O + homocysteine-thiolactone => pmet_HMR_3920  (cytosol)
   Genes: PON3 or PON2

64. (No1)
   pmet_HMR_3920 [cytosol] + 2.2011e-08 prot_Q15166 [extracellular] => H+ [cytosol] + homocysteine [cytosol]
   Genes: PON3

65. (No2)
   pmet_HMR_3920 [cytosol] + 5.8137e-08 prot_Q15165 [extracellular] => H+ [cytosol] + homocysteine [cytosol]
   Genes: PON2

66. (reversible) (No2)
   5.8137e-08 prot_Q15165 [extracellular] + pmet_HMR_3920_REV [cytosol] => H2O [cytosol] + homocysteine-thiolactone [cytosol]
   Genes: PON2

67. (No2)
   pmet_HMR_3877 [cytosol] + 4.1671e-08 prot_Q96HN2 [extracellular] => adenosine [cytosol] + homocysteine [cytosol]
   Genes: AHCYL2

68. (No3)
   pmet_HMR_3877 [cytosol] + 4.1671e-08 prot_O43865 [extracellular] => adenosine [cytosol] + homocysteine [cytosol]
   Genes: AHCYL1

69. (No1)
   PAPS [cytosol] + thioredoxin [cytosol] + 0.0022401 prot_P0DMM9 [extracellular] => 2 H+ [cytosol] + oxidized thioredoxin [cytosol] + PAP [cytosol] + sulfite [cytosol]
   Genes: SULT1A3

70. (No1)
   methylthioribose-1p [cytosol] + 8.3417e-08 prot_Q9BV20 [extracellular] => S-methyl-5-thio-D-ribulose-1-phosphate [cytosol]
   Genes: MRI1

71. (No1)
   S-methyl-5-thio-D-ribulose-1-phosphate [cytosol] + 1.6835e-05 prot_Q96GX9 [extracellular] => 2,3-diketo-5-methylthiopentyl-1-phosphate [cytosol] + H2O [cytosol]
   Genes: APIP

72. (No1)
   2,3-diketo-5-methylthiopentyl-1-phosphate [cytosol] + H2O [cytosol] + 2.8044e-05 prot_Q9UHY7 [extracellular] => 1,2-dihydroxy-5-(methylthio)pent-1-en-3-one [cytosol] + Pi [cytosol]
   Genes: ENOPH1

73. (No1)
   1,2-dihydroxy-5-(methylthio)pent-1-en-3-one [cytosol] + O2 [cytosol] + 2.354e-05 prot_Q9BV57 [extracellular] => 4-methylthio-2-oxobutanoic acid [cytosol] + formate [cytosol] + 2 H+ [cytosol]
   Genes: ADI1

74. (No1)
   dehydroalanine [cytosol] + NADPH [cytosol] + PAPS [cytosol] + 0.0022401 prot_P0DMM9 [extracellular] => L-cysteate [cytosol] + NADP+ [cytosol] + PAP [cytosol]
   Genes: SULT1A3

75. (No1)
   H2O [mitochondria] + O2 [mitochondria] + sulfite [mitochondria] + 9.8853e-06 prot_P51687 [extracellular] => H2O2 [mitochondria] + sulfate [mitochondria]
   Genes: SUOX

76. (arm)
   hydrogen-cyanide + thiosulfate => pmet_HMR_6520  (mitochondria)
   Genes: MPST or TST

77. (No1)
   2.4582e-05 prot_P25325 [extracellular] + pmet_HMR_6520 [mitochondria] => H+ [mitochondria] + sulfite [mitochondria] + thiocyanate [mitochondria]
   Genes: MPST

78. (reversible) (arm)
   H+ + sulfite + thiocyanate => pmet_HMR_6520_REV  (mitochondria)
   Genes: MPST or TST

79. (reversible) (No1)
   1.213e-06 prot_P25325 [extracellular] + pmet_HMR_6520_REV [mitochondria] => hydrogen-cyanide [mitochondria] + thiosulfate [mitochondria]
   Genes: MPST

80. (reversible) (No2)
   5.171e-05 prot_Q16762 [extracellular] + pmet_HMR_6520_REV [mitochondria] => hydrogen-cyanide [mitochondria] + thiosulfate [mitochondria]
   Genes: TST

81. (No2)
   2.5961e-05 prot_Q16762 [extracellular] + pmet_HMR_6520 [mitochondria] => H+ [mitochondria] + sulfite [mitochondria] + thiocyanate [mitochondria]
   Genes: TST

82. (No1)
   3-sulfopyruvate [mitochondria] + glutamate [mitochondria] + 6.3131e-07 prot_P00505 [extracellular] => AKG [mitochondria] + L-cysteate [mitochondria]
   Genes: GOT2

83. (reversible) (No1)
   AKG [mitochondria] + L-cysteate [mitochondria] + 6.3131e-07 prot_P00505 [extracellular] => 3-sulfopyruvate [mitochondria] + glutamate [mitochondria]
   Genes: GOT2

84. (reversible) (No1)
   3-sulfopyruvate [mitochondria] + H+ [mitochondria] + NADH [mitochondria] + 3.5251e-08 prot_P40926 [extracellular] => (S)-3-sulfolactate [mitochondria] + NAD+ [mitochondria]
   Genes: MDH2

85. (No1)
   (S)-3-sulfolactate [mitochondria] + NAD+ [mitochondria] + 1.8519e-06 prot_P40926 [extracellular] => 3-sulfopyruvate [mitochondria] + H+ [mitochondria] + NADH [mitochondria]
   Genes: MDH2

Subsystem: Cysteine and methionine metabolism